Path2Models BMID000000141984: Galactose metabolism
Organism: Mycobacterium tuberculosis KZN 4207
15 reactions and 21 genes.
The model assigns no subsystems; reactions are grouped by the KEGG pathway of their KEGG reaction, so a group may be only a fragment of its pathway. Arrows are two-way because the pipeline did not curate directions.

reaction | equation | compartment | EC | gene rule | PMID
MNXR34277_i: alpha-D-Glucose 1-phosphate 1,6-phosphomutase | alpha-D-glucose 6-phosphate(2-) <=> alpha-D-glucose 1-phosphate(2-) | intracellular | 5.4.2.10, 5.4.2.2, 5.4.2.5, 5.4.2.6, 5.4.2.8 | TBSG_00905 or MetaCyc_GH4Y_918_MONOMER | -
MNXR37123_i: UTP:alpha-D-glucose-1-phosphate uridylyltransferase | H(+) + diphosphate(3-) + UDP-D-glucose(2-) <=> H(+) + UTP (3-) + alpha-D-glucose 1-phosphate(2-) | intracellular | 2.7.7.9 | TBSG_03015 or MetaCyc_GH4Y_3055_MONOMER | -
MNXR56013_i: UDP-glucose:alpha-D-galactose-1-phosphate uridylyltransferase | alpha-D-galactose 1-phosphate(2-) + UDP-D-glucose(2-) <=> alpha-D-glucose 1-phosphate(2-) + UDP-alpha-D-galactose | intracellular | 2.7.7.12 | TBSG_00631 or TBSG_00632 | -
MNXR55998_i: UDP-glucose 4-epimerase | UDP-D-glucose(2-) <=> UDP-alpha-D-galactose | intracellular | 5.1.3.2 | TBSG_00513 or TBSG_00548 or TBSG_03696 or MetaCyc_GH4Y_517_MONOMER or MetaCyc_GH4Y_552_MONOMER or MetaCyc_GH4Y_835_MONOMER or MetaCyc_GH4Y_3738_MONOMER | -
MNXR55540_i: UTP:alpha-D-galactose-1-phosphate uridylyltransferase | H(+) + diphosphate(3-) + UDP-alpha-D-galactose <=> H(+) + UTP (3-) + alpha-D-galactose 1-phosphate(2-) | intracellular | 2.7.7.10 | TBSG_00631 or TBSG_00632 | -
MNXR32659_i: ATP:D-galactose 1-phosphotransferase | H(+) + alpha-D-galactose 1-phosphate(2-) + ADP <=> ATP + D-galactopyranose | intracellular | 2.7.1.6 | TBSG_00633 | -
MNXR59464_i: UTP:D-Tagatose 6-phosphate 1-phosphotransferase | 2 H(+) + D-tagatose 1,6-bisphosphate + UDP <=> UTP (3-) + D-tagatofuranose 6-phosphate(2-) | intracellular | 2.7.1.11 | TBSG_00966 or TBSG_01965 | -
MNXR4173_i: ATP:D-tagatose-6-phosphate 1-phosphotransferase | H(+) + D-tagatose 1,6-bisphosphate + ADP <=> ATP + D-tagatofuranose 6-phosphate(2-) | intracellular | 2.7.1.11, 2.7.1.144, 2.7.1.145, 2.7.1.56 | TBSG_00966 or TBSG_01965 | -
MNXR59463_i: CTP:D-Tagatose 6-phosphate 1-phosphotransferase | 2 H(+) + D-tagatose 1,6-bisphosphate + CDP <=> CTP(3-) + D-tagatofuranose 6-phosphate(2-) | intracellular | 2.7.1.11 | TBSG_00966 or TBSG_01965 | -
MNXR59465_i: ITP:D-Tagatose 6-phosphate 1-phosphotransferase | 2 H(+) + D-tagatose 1,6-bisphosphate + IDP <=> ITP(3-) + D-tagatofuranose 6-phosphate(2-) | intracellular | 2.7.1.11 | TBSG_00966 or TBSG_01965 | -
MNXR55999_i: UDP-D-galactopyranose furanomutase | UDP-alpha-D-galactose <=> UDP-alpha-D-galactofuranose | intracellular | 5.4.99.9 | MetaCyc_GH4Y_3927_MONOMER | -
MNXR14890_i: ATP:alpha-D-glucose 6-phosphotransferase | H(+) + alpha-D-glucose 6-phosphate(2-) + ADP <=> ATP + alpha-D-glucose | intracellular | 2.7.1.1, 2.7.1.2 | TBSG_00665 or TBSG_01282 | -
MNXR14892_i: alpha-D-Glucose 6-phosphate phosphohydrolase | H2O + alpha-D-glucose 6-phosphate(2-) <=> phosphate + alpha-D-glucose | intracellular | 3.1.3.9 | TBSG_00665 or TBSG_01282 | -
MNXR55928_i: sucrose glucohydrolase | sucrose + H2O <=> beta-D-fructofuranose + D-glucopyranose | intracellular | 3.2.1.10, 3.2.1.20, 3.2.1.26, 3.2.1.48 | TBSG_01512 | -
MNXR59797_i: N-acetyl-D-galactosamine 6-phosphate amidohydrolase | H2O + N-acetyl-D-galactosamine 6-phosphate <=> acetate + D-galactosamine 6-phosphate | intracellular | 3.5.1.25 | MetaCyc_GH4Y_3446_MONOMER | -

Genes: TBSG_00905, MetaCyc_GH4Y_918_MONOMER, TBSG_00665, TBSG_01282, TBSG_03015, MetaCyc_GH4Y_3055_MONOMER, TBSG_00966, TBSG_01965, TBSG_01512, TBSG_00513, TBSG_00548, TBSG_03696, MetaCyc_GH4Y_517_MONOMER, MetaCyc_GH4Y_552_MONOMER, MetaCyc_GH4Y_835_MONOMER, MetaCyc_GH4Y_3738_MONOMER, TBSG_00631, TBSG_00632, TBSG_00633, MetaCyc_GH4Y_3446_MONOMER, MetaCyc_GH4Y_3927_MONOMER